One subsystem of 490.6 (emmamglass/PATHGENN), a genome-scale metabolic model of Neisseria sicca: 3 reactions and 3 genes.
The model file names no subsystems; reactions are grouped by the subsystem or pathway that their identifiers have in BiGG, VMH, KEGG or MetaCyc, so a group may be only a fragment of its pathway.
Identifiers like lmoi:VV02_08280 are KEGG genes, often of other species, which seem to stand in for this genome's matching genes.

- (4S,7R)-4-Isopropenyl-7-methyl-2-oxo-oxepanone + H2O → (3S)-6-Hydroxy-3-isopropenyl-heptanoate + H+ in the cytosol. 4-isopropenyl-7-methyloxepan-2-one lactonohydrolase (EC 3.1.1.83), encoded by lmoi:VV02_08280.
- Perillyl alcohol + NAD ⇌ Perillaldehyde + NADH + H+ in the cytosol. Perillyl-alcohol:NAD+ oxidoreductase (EC 1.1.1.144), encoded by ag:AAC25032.
- Perillaldehyde + H2O + NAD ⇌ Perillic acid + NADH + 2 H+ in the cytosol. Aldehyde:NAD+ oxidoreductase (EC 1.2.1.3), encoded by nsi:A6J88_06175.

Subsystem: Limonene and pinene degradation